Histidine metabolism in Lacticaseibacillus paracasei subsp. paracasei Lpp125
Subsystem of Lactobacillus paracasei subsp. paracasei Lpp125 (Tjmoutinho/Lactobacillus), a genome-scale metabolic model of Lacticaseibacillus paracasei subsp. paracasei Lpp125. It holds 15 reactions and 16 genes.
The model file names no subsystems; reactions are grouped by the subsystem or pathway that their identifiers have in BiGG, VMH, KEGG or MetaCyc, so a group may be only a fragment of its pathway.

reaction | equation | compartment | EC | gene rule | PMID
5-Amino-2-oxopentanoate:2-oxoglutarate aminotransferase | 2-Oxoglutarate + L-histidinol-phosphate <-> L-Glutamate + imidazole acetol-phosphate | cytosol | 2.6.1.9 | 1256216_._3_._peg_._2596 or 1256216_._3_._peg_._3015 | -
N-Formyl-L-glutamate amidohydrolase | H2O + N-Formyl-L-glutamate <-> L-Glutamate + Formate | cytosol | 3.5.1.68 | 1256216_._3_._peg_._1987 | -
N-Formimino-L-glutamate formiminohydrolase | L-Glutamate + Formamide -> H2O + N-Formimino-L-glutamate | cytosol | 3.5.3.8 | 1256216_._3_._peg_._997 | -
5-Formiminotetrahydrofolate:L-glutamate N-formiminotransferase | L-Glutamate + 5-Formiminotetrahydrofolate <-> Tetrahydrofolate + N-Formimino-L-glutamate | cytosol | 2.1.2.5 | 1256216_._3_._peg_._1742 | -
N-Formyl-L-aspartate amidohydrolase | H2O + N-Formyl-L-aspartate <-> L-Aspartate + Formate | cytosol | 3.5.1.15, 3.5.1.8 | 1256216_._3_._peg_._707 | -
1-(5-phospho-D-ribosyl)-ATP:diphosphate phospho-alpha-D-ribosyl-transferase | ATP + PRPP -> PPi + H+ + Phosphoribosyl-ATP | cytosol | 2.4.2.17 | 1256216_._3_._peg_._2938 | -
Phosphoribosyl-ATP pyrophosphohydrolase | H2O + Phosphoribosyl-ATP -> PPi + 2 H+ + Phosphoribosyl-AMP | cytosol | 3.6.1.31 | 1256216_._3_._peg_._3062 and 1256216_._3_._peg_._3063 | -
1-(5-phospho-D-ribosyl)-AMP 1,6-hydrolase | H2O + Phosphoribosyl-AMP <-> phosphoribosylformiminoaicar-phosphate | cytosol | 3.5.4.19 | 1256216_._3_._peg_._3062 and 1256216_._3_._peg_._3063 | -
N-(5'-Phospho-D-ribosylformimino)-5-amino-1- (5''-phospho-D-ribosyl)-4-imidazolecarboxamide ketol-isomerase | H+ + phosphoribosylformiminoaicar-phosphate <-> phosphoribulosylformimino-AICAR-phosphate | cytosol | 5.3.1.16 | 1256216_._3_._peg_._2943 | -
Imidazole-glycerol-3-phosphate synthase | L-Glutamine + phosphoribulosylformimino-AICAR-phosphate -> L-Glutamate + 2 H+ + D-erythro-imidazol-glycerol-phosphate + AICAR | cytosol | 2.4.2.-, 4.1.3.-, 4.3.2.10 | 1256216_._3_._peg_._3064 | -
D-erythro-1-(Imidazol-4-yl)glycerol 3-phosphate hydro-lyase | D-erythro-imidazol-glycerol-phosphate -> H2O + imidazole acetol-phosphate | cytosol | 4.2.1.19 | 1256216_._3_._peg_._2941 or 1256216_._3_._peg_._2956 | -
L-Histidinol-phosphate phosphohydrolase | H2O + L-histidinol-phosphate -> Phosphate + L-Histidinol | cytosol | 3.1.3.15 | 1256216_._3_._peg_._1966 | -
L-Histidinol:NAD+ oxidoreductase | NAD + L-Histidinol <-> NADH + H+ + L-Histidinal | cytosol | 1.1.1.23 | 1256216_._3_._peg_._2940 or 1256216_._3_._peg_._2940 | -
L-Histidinal:NAD+ oxidoreductase | H2O + NAD + L-Histidinal -> NADH + 2 H+ + L-Histidine | cytosol | 1.1.1.23 | 1256216_._3_._peg_._2940 or 1256216_._3_._peg_._2940 | -
beta-Alanyl-N(pai)-methyl-L-histidine hydrolase | H2O + Anserine <-> beta-Alanine + 1-Methylhistidine | cytosol | 3.4.13.20, 3.4.13.5 | 1256216_._3_._peg_._528 | -